1262778.0 (lanl/friendlyNets): Reactions with no subsystem (part 1 of 2)
Organism: Clostridium sp. CAG:169
206 reactions and 144 genes.

reaction | equation | compartment | EC | gene rule | PMID
DNA replication | -> DNA replication | cytosol | - | CDA63075.1 or (CDA61221.1 and CDA61419.1 and CDA61474.1 and CDA61924.1 and CDA61393.1 and CDA61227.1 and CDA62220.1 and CDA63254.1 and CDA61230.1 and CDA61392.1 and CDA61223.1 and CDA62757.1 and CDA61916.1) | -
biomass | 0.00719528 Siroheme + 0.00719528 Mn2+ + 0.0544956 L-Tryptophan + 0.00309563 glycerol teichoic acid (n=45), linked, unsubstituted + 0.00309563 Stearoyllipoteichoic acid (n=24), linked, unsubstituted + 0.00719528 Sulfate + 0.00309563 Stearoyllipoteichoic acid (n=24), linked, glucose substituted + 0.0251172 phosphatidylethanolamine dioctadecanoyl + 0.00719528 Heme + 0.0251172 Stearoylcardiolipin (B. subtilis) + 0.00309563 Stearoyllipoteichoic acid (n=24), linked, N-acetyl-D-glucosamine + 0.00309563 glycerol teichoic acid (n=45), linked, D-ala substituted + 0.00309563 tcam + 0.00719528 Ca2+ + 0.00719528 Zn2+ + 0.307716 L-Valine + 0.00309563 Stearoyllipoteichoic acid (n=24), linked, D-alanine substituted + 0.00719528 Cl- + 0.270429 L-Isoleucine + 0.00309563 glycerol teichoic acid (n=45), linked, glucose substituted + 0.00719528 Ubiquinone-8 + 0.0116907 dGTP + 0.00719528 S-Adenosyl-L-methionine + 0.409331 Glycine + 0.176189 L-Phenylalanine + RNA transcription + Protein biosynthesis + 0.161028 L-Proline + 0.00719528 Calomide + 0.00719528 Tetrahydrofolate + 0.00719528 FAD + 0.0151845 TTP + 0.0424026 GTP + 0.11104 L-Tyrosine + 0.0251172 Phosphatidylglycerol dioctadecanoyl + 0.186842 L-Threonine + 0.267561 L-Alanine + 0.0261242 CTP + 0.261005 L-Glutamine + 41.2914 ATP + 0.00719528 NADP + 0.056954 L-Cysteine + 0.00719528 Fe2+ + 0.00719528 BIOT + 0.193398 L-Arginine + 0.00719528 Putrescine + 0.34746 L-Leucine + 0.00719528 UDP-N-acetylglucosamine + 0.00719528 CoA + 0.00719528 ACP + 0.00719528 Spermidine + 0.148326 L-Aspartate + 0.00719528 TPP + 0.00719528 Mg + 0.00309563 Bactoprenyl diphosphate + 0.00719528 NAD + DNA replication + 0.261005 L-Glutamate + 0.00309563 Peptidoglycan polymer (n subunits) + 0.0151845 dATP + 0.00719528 FMN + 0.00719528 K+ + 0.216753 L-Serine + 0.00719528 GSH + 0.00719528 Menaquinone 8 + 0.148326 L-Asparagine + 41.257 H+ + 0.0819482 L-Histidine + 0.113498 L-Methionine + 0.0116907 dCTP + 0.00719528 Riboflavin + 0.0282247 UTP + 0.00719528 5-Methyltetrahydrofolate + 0.00719528 fe3 + 0.323695 L-Lysine + 0.00719528 10-Formyltetrahydrofolate + 0.00719528 Co2+ + 0.00719528 Cu2+ + 0.00719528 Pyridoxal phosphate + 0.00719528 2-Demethylmenaquinone 8 -> 0.00719528 apo-ACP + 0.00719528 Dimethylbenzimidazole + Biomass + 0.00719528 Cobinamide + 41.2498 Phosphate + 41.257 ADP + 0.0123825 Peptidoglycan polymer (n-1 subunits) + 45.354 H2O + 0.184897 PPi | cytosol | - | - | -
Peptidoglycan subunit synthesis | Peptidoglycan polymer (n-1 subunits) + Undecaprenyl-diphospho-N-acetylmuramoyl--N-acetylglucosamine-L-ala-D-glu-meso-2-6-diaminopimeloyl-D-ala-D-ala <-> Bactoprenyl diphosphate + Peptidoglycan polymer (n subunits) | cytosol | - | CDA61909.1 | -
Teichoic acid (glucose substituted) export | Prenol-45n teichoic acid-glucose substituted + Peptidoglycan polymer (n-1 subunits) -> H+ + Undecaprenylphosphate + glycerol teichoic acid (n=45), linked, glucose substituted | cytosol | 3.6.3.40 | - | -
Teichoic acid (unsubstituted) export | Prenol-45n teichoic acid + Peptidoglycan polymer (n-1 subunits) -> H+ + Undecaprenylphosphate + glycerol teichoic acid (n=45), linked, unsubstituted | cytosol | 3.6.3.40 | - | -
Teichoic acid (D-alanine substituted) export | Prenol-45n teichoic acid-alanine substituted + Peptidoglycan polymer (n-1 subunits) -> H+ + Undecaprenylphosphate + glycerol teichoic acid (n=45), linked, D-ala substituted | cytosol | 3.6.3.40 | - | -
aminopeptidase | gly-asp-L + H2O <-> Glycine + L-Aspartate | cytosol | 3.4.13.18 | CDA62652.1 or CDA62652.1 or CDA62817.1 or CDA63229.1 or CDA60950.1 or CDA61779.1 | -
Gly-Phe aminopeptidase | Gly-Phe + H2O <-> L-Phenylalanine + Glycine | cytosol | 3.4.11.2 | CDA62652.1 or CDA62652.1 or CDA62817.1 or CDA63229.1 or CDA60950.1 or CDA61779.1 | -
aminopeptidase | H2O + L-alanylglycine <-> L-Alanine + Glycine | cytosol | 3.4.13.18 | CDA62652.1 or CDA62652.1 or CDA62817.1 or CDA63229.1 or CDA60950.1 or CDA61779.1 | -
Gly-Try aminopeptidase | Gly-Tyr + H2O <-> L-Tyrosine + Glycine | cytosol | 3.4.11.2 | CDA62652.1 or CDA62652.1 or CDA62817.1 or CDA63229.1 or CDA60950.1 or CDA61779.1 | -
aminopeptidase | Gly-Gln + H2O <-> L-Glutamine + Glycine | cytosol | 3.4.13.18 | CDA62652.1 or CDA62652.1 or CDA62817.1 or CDA63229.1 or CDA60950.1 or CDA61779.1 | -
Gly-Cys aminopeptidase | Gly-Cys + H2O <-> Glycine + L-Cysteine | cytosol | 3.4.11.2 | CDA62652.1 or CDA62652.1 or CDA62817.1 or CDA63229.1 or CDA60950.1 or CDA61779.1 | -
methionyl aminopeptidase | gly-glu-L + H2O <-> L-Glutamate + Glycine | cytosol | - | CDA62652.1 or CDA62652.1 or CDA62817.1 or CDA63229.1 or CDA60950.1 or CDA61779.1 | -
10-Formyltetrahydrofolate:L-glutamate ligase (ADP-forming) | L-Glutamate + 10-Formyltetrahydrofolate + ATP -> 10-Formyl-THF-L-glutamate + ADP + Phosphate + H+ | cytosol | 6.3.2.12, 6.3.2.17 | CDA62103.1 and CDA62103.1 | -
methionyl aminopeptidase | H2O + ala-L-glu-L <-> L-Glutamate + L-Alanine | cytosol | - | CDA62652.1 or CDA62652.1 or CDA62817.1 or CDA63229.1 or CDA60950.1 or CDA61779.1 | -
methionyl aminopeptidase | H2O + ala-L-Thr-L <-> L-Threonine + L-Alanine | cytosol | - | CDA62652.1 or CDA62652.1 or CDA62817.1 or CDA63229.1 or CDA60950.1 or CDA61779.1 | -
aminopeptidase | Ala-Gln + H2O <-> L-Alanine + L-Glutamine | cytosol | 3.4.13.18 | CDA62652.1 or CDA62652.1 or CDA62817.1 or CDA63229.1 or CDA60950.1 or CDA61779.1 | -
aminopeptidase | H2O + ala-L-asp-L <-> L-Alanine + L-Aspartate | cytosol | 3.4.13.18 | CDA62652.1 or CDA62652.1 or CDA62817.1 or CDA63229.1 or CDA60950.1 or CDA61779.1 | -
aminopeptidase | Ala-His + H2O <-> L-Alanine + L-Histidine | cytosol | 3.4.13.18 | CDA62652.1 or CDA62652.1 or CDA62817.1 or CDA63229.1 or CDA60950.1 or CDA61779.1 | -
methionyl aminopeptidase | met-L-ala-L + H2O + H+ <-> L-Alanine + L-Methionine | cytosol | - | CDA62652.1 or CDA62652.1 or CDA62817.1 or CDA63229.1 or CDA60950.1 or CDA61779.1 | -
L-methionine:thioredoxin-disulfide S-oxidoreductase [L-methionine (R)-S-oxide-forming] | H2O + L-Methionine + trdox <-> L-Methionine (R)-S-oxide + trdrd | cytosol | 1.8.4.14 | CDA62130.1 | -
aminopeptidase | H2O + Gly-Met <-> Glycine + L-Methionine | cytosol | 3.4.13.18 | CDA62652.1 or CDA62652.1 or CDA62817.1 or CDA63229.1 or CDA60950.1 or CDA61779.1 | -
Gly-Leu aminopeptidase | Gly-Leu + H2O <-> Glycine + L-Leucine | cytosol | 3.4.11.2 | CDA62652.1 or CDA62652.1 or CDA62817.1 or CDA63229.1 or CDA60950.1 or CDA61779.1 | -
methionyl aminopeptidase | H2O + gly-asn-L <-> Glycine + L-Asparagine | cytosol | - | CDA62652.1 or CDA62652.1 or CDA62817.1 or CDA63229.1 or CDA60950.1 or CDA61779.1 | -
Lysophospholipase L1 (2-acylglycerophosphoethanolamine, n-C16:1) (periplasm) | 1-Acyl-sn-glycero-3-phosphoethanolamine hexadec-9-enoyl + H2O <-> Glycerophosphoethanolamine + hexadecenoate + H+ | cytosol | 3.1.1.5 | CDA61349.1 | -
Lysophospholipase L2 (2-acylglycerophosphoethanolamine, n-C12:0) | 2-Acyl-sn-glycero-3-phosphoethanolamine dodecanoyl + H2O <-> H+ + Glycerophosphoethanolamine + ddca | cytosol | 3.1.1.5 | CDA61349.1 | -
Lysophospholipase L1 (2-acylglycerophosphoethanolamine, n-C18:1) (periplasm) | L-2-Lysophosphatidylethanolamine + H2O <-> H+ + Glycerophosphoethanolamine + octadecenoate | cytosol | 3.1.1.5 | CDA61349.1 | -
Lysophospholipase L2 (2-acylglycerophosphoethanolamine, n-C16:0) | 2-Acyl-sn-glycero-3-phosphoethanolamine (n-C16:0) + H2O <-> Palmitate + H+ + Glycerophosphoethanolamine | cytosol | 3.1.1.5 | CDA61349.1 | -
Lysophospholipase L1 (2-acylglycerophosphotidate, n-C16:0) (periplasm) | 1-hexadecanoyl-sn-glycerol 3-phosphate + H2O <-> 2 H+ + Glycerol-3-phosphate + Palmitate | cytosol | 3.1.1.5 | CDA61349.1 | -
isopentadecanoyl-CDPdiacylglycerol:sn-glycerol-3-phosphate 3-phosphatidyltransferase | Glycerol-3-phosphate + CDP-1,2-diisopentadecanoylglycerol <-> Diisopentadecanoylphosphatidylglycerophosphate + CMP | cytosol | 2.7.8.5 | CDA62470.1 | -
isopentadecanoyl-Phosphatidylglycerophosphate phosphohydrolase | H2O + Diisopentadecanoylphosphatidylglycerophosphate -> Diisopentadecanoylphosphatidylglycerol + Phosphate + H+ | cytosol | 3.1.3.27 | CDA62672.1 | -
Lysophospholipase L2 (2-acylglycerophosphotidate, n-C12:0) | 2-dodecanoyl-sn-glycerol 3-phosphate + H2O <-> ddca + 2 H+ + Glycerol-3-phosphate | cytosol | 3.1.1.5 | CDA61349.1 | -
Lysophospholipase L1 (2-acylglycerophosphotidate, n-C12:0) (periplasm) | 1-dodecanoyl-sn-glycerol 3-phosphate + H2O <-> H+ + Glycerol-3-phosphate + ddca | cytosol | 3.1.1.5 | CDA61349.1 | -
Lysophospholipase L2 (2-acylglycerophosphotidate, n-C18:1) | 2-octadec-11-enoyl-sn-glycerol 3-phosphate + H2O <-> octadecenoate + 2 H+ + Glycerol-3-phosphate | cytosol | 3.1.1.5 | CDA61349.1 | -
Lysophospholipase L1 (2-acylglycerophosphotidate, n-C18:1) (periplasm) | 1-octadec-11-enoyl-sn-glycerol 3-phosphate + H2O <-> 2 H+ + Glycerol-3-phosphate + octadecenoate | cytosol | 3.1.1.5 | CDA61349.1 | -
anteisopentadecanoyl-CDPdiacylglycerol:sn-glycerol-3-phosphate 3-phosphatidyltransferase | CDP-1,2-dianteisopentadecanoylglycerol + Glycerol-3-phosphate <-> Dianteisopentadecanoylphosphatidylglycerophosphate + CMP | cytosol | 2.7.8.5 | CDA62470.1 | -
anteisopentadecanoyl-Phosphatidylglycerophosphate phosphohydrolase | H2O + Dianteisopentadecanoylphosphatidylglycerophosphate -> Dianteisopentadecanoylphosphatidylglycerol + Phosphate + H+ | cytosol | 3.1.3.27 | CDA62672.1 | -
Phosphatidylglycerol synthase (n-C16:0) | CDP-1,2-dihexadecanoylglycerol + Glycerol-3-phosphate <-> Phosphatidylglycerophosphate dihexadecanoyl + CMP | cytosol | 2.7.8.5 | CDA62470.1 | -
phosphatidylglycerol phosphate phosphatase (n-C16:0) | H2O + Phosphatidylglycerophosphate dihexadecanoyl -> Phosphatidylglycerol dihexadecanoyl + Phosphate + H+ | cytosol | 3.1.3.27 | CDA62672.1 | -
Phosphatidylglycerol synthase (n-C18:1) | CDP-1,2-dioctadec-11-enoylglycerol + Glycerol-3-phosphate <-> Phosphatidylglycerophosphate dioctadec-11-enoyl + CMP | cytosol | 2.7.8.5 | CDA62470.1 | -
phosphatidylglycerol phosphate phosphatase (n-C18:1) | H2O + Phosphatidylglycerophosphate dioctadec-11-enoyl -> Phosphatidylglycerol dioctadec-11-enoyl + Phosphate + H+ | cytosol | 3.1.3.27 | CDA62672.1 | -
Lysophospholipase L2 (2-acylglycerophosphotidate, n-C18:0) | 2-octadecanoyl-sn-glycerol 3-phosphate + H2O <-> ocdca + 2 H+ + Glycerol-3-phosphate | cytosol | 3.1.1.5 | CDA61349.1 | -
Lysophospholipase L1 (2-acylglycerophosphotidate, n-C18:0) (periplasm) | 1-octadecanoyl-sn-glycerol 3-phosphate + H2O <-> H+ + Glycerol-3-phosphate + ocdca | cytosol | 3.1.1.5 | CDA61349.1 | -
isohexadecanoyl-CDPdiacylglycerol:sn-glycerol-3-phosphate 3-phosphatidyltransferase | Glycerol-3-phosphate + CDP-1,2-diisohexadecanoylglycerol <-> CMP + Diisohexadecanoylphosphatidylglycerophosphate | cytosol | 2.7.8.5 | CDA62470.1 | -
isohexadecanoyl-Phosphatidylglycerophosphate phosphohydrolase | H2O + Diisohexadecanoylphosphatidylglycerophosphate -> Diisohexadecanoylphosphatidylglycerol + Phosphate + H+ | cytosol | 3.1.3.27 | CDA62672.1 | -
Lysophospholipase L2 (2-acylglycerophosphotidate, n-C16:1) | 2-hexadec-9-enoyl-sn-glycerol 3-phosphate + H2O <-> 2 H+ + Glycerol-3-phosphate + hexadecenoate | cytosol | 3.1.1.5 | CDA61349.1 | -
glycerol-3-phosphate acyltransferase (C12:0) | Glycerol-3-phosphate + Dodecanoyl-ACP -> ACP + 1-dodecanoyl-sn-glycerol 3-phosphate | cytosol | 2.3.1.15 | CDA61664.1 or CDA62380.1 | -
acyl-[acyl-carrier-protein] synthetase  (n-C16:1) | ATP + ACP + hexadecenoate -> Hexadecenoyl-ACP + PPi + AMP + 2 H+ | cytosol | 6.2.1.20 | CDA61664.1 or CDA62380.1 | -
laurate-[acyl-carrier-protein] ligase | ATP + ddca + ACP -> PPi + AMP + H+ + Dodecanoyl-ACP | cytosol | 6.2.1.20 | CDA61664.1 or CDA62380.1 | -
acyl-[acyl-carrier-protein] synthetase  (n-C14:1) | ATP + ACP + tetradecenoate -> PPi + AMP + 2 H+ + Tetradecenoyl-ACP | cytosol | 6.2.1.20 | CDA61664.1 or CDA62380.1 | -
glycerol-3-phosphate acyltransferase (C14:1) | Tetradecenoyl-ACP + 2 H+ + Glycerol-3-phosphate -> ACP + 1-tetradec-7-enoyl-sn-glycerol 3-phosphate | cytosol | 2.3.1.15 | CDA61664.1 or CDA62380.1 | -
Lysophospholipase L1 (2-acylglycerophosphotidate, n-C14:1) (periplasm) | 1-tetradec-7-enoyl-sn-glycerol 3-phosphate + H2O -> tetradecenoate + 2 H+ + Glycerol-3-phosphate | cytosol | 3.1.1.5 | CDA61349.1 | -
Phosphatidylglycerol synthase (n-C18:0) | Glycerol-3-phosphate + CDP-1,2-dioctadecanoylglycerol <-> CMP + Phosphatidylglycerophosphate dioctadecanoyl | cytosol | 2.7.8.5 | CDA62470.1 | -
phosphatidylglycerol phosphate phosphatase (n-C18:0) | Phosphatidylglycerophosphate dioctadecanoyl + H2O -> Phosphatidylglycerol dioctadecanoyl + Phosphate + H+ | cytosol | 3.1.3.27 | CDA62672.1 | -
stearoyl-cardiolipin synthase | 2 Phosphatidylglycerol dioctadecanoyl -> Glycerol + Stearoylcardiolipin (B. subtilis) | cytosol | - | - | -
Lysophospholipase L2 (2-acylglycerophosphotidate, n-C16:0) | 2-hexadecanoyl-sn-glycerol 3-phosphate + H2O <-> 2 H+ + Glycerol-3-phosphate + Palmitate | cytosol | 3.1.1.5 | CDA61349.1 | -
Phosphatidylglycerol synthase (n-C14:1) | Glycerol-3-phosphate + CDP-1,2-ditetradec-7-enoylglycerol <-> CMP + Phosphatidylglycerophosphate ditetradec-7-enoyl | cytosol | 2.7.8.5 | CDA62470.1 | -
phosphatidylglycerol phosphate phosphatase (n-C14:1) | Phosphatidylglycerophosphate ditetradec-7-enoyl + H2O -> Phosphatidylglycerol ditetradec-7-enoyl + Phosphate + H+ | cytosol | 3.1.3.27 | CDA62672.1 | -
Lysophospholipase L2 (2-acylglycerophosphotidate, n-C14:0) | 2-tetradecanoyl-sn-glycerol 3-phosphate + H2O <-> 2 H+ + Glycerol-3-phosphate + Myristic acid | cytosol | 3.1.1.5 | CDA61349.1 | -
Glycerophosphodiester phosphodiesterase (Glycerophosphoserine) | Glycerophosphoserine + H2O <-> L-Serine + H+ + Glycerol-3-phosphate | cytosol | 3.1.4.46 | CDA62373.1 | -
Phosphatidylserine syntase (n-C18:0) | L-Serine + CDP-1,2-dioctadecanoylglycerol -> CMP + 2 H+ + phosphatidylserine dioctadecanoyl | cytosol | 2.7.8.8 | - | -
Phosphatidylserine decarboxylase (n-C18:0) | phosphatidylserine dioctadecanoyl + 2 H+ -> CO2 + phosphatidylethanolamine dioctadecanoyl | cytosol | 4.1.1.65 | - | -
anteisoheptadecanoyl-CDPdiacylglycerol:sn-glycerol-3-phosphate 3-phosphatidyltransferase | Glycerol-3-phosphate + CDP-1,2-dianteisoheptadecanoylglycerol <-> CMP + Dianteisoheptadecanoylphosphatidylglycerophosphate | cytosol | 2.7.8.5 | CDA62470.1 | -
anteisoheptadecanoyl-Phosphatidylglycerophosphate phosphohydrolase | Dianteisoheptadecanoylphosphatidylglycerophosphate + H2O -> Dianteisoheptadecanoylphosphatidylglycerol + Phosphate + H+ | cytosol | 3.1.3.27 | CDA62672.1 | -
Phosphatidylglycerol synthase (n-C14:0) | CDP-1,2-ditetradecanoylglycerol + Glycerol-3-phosphate <-> CMP + Phosphatidylglycerophosphate ditetradecanoyl | cytosol | 2.7.8.5 | CDA62470.1 | -
phosphatidylglycerol phosphate phosphatase (n-C14:0) | Phosphatidylglycerophosphate ditetradecanoyl + H2O -> Phosphatidylglycerol ditetradecanoyl + Phosphate + H+ | cytosol | 3.1.3.27 | CDA62672.1 | -
isoheptadecanoyl-CDPdiacylglycerol:sn-glycerol-3-phosphate 3-phosphatidyltransferase | CDP-1,2-diisoheptadecanoylglycerol + Glycerol-3-phosphate <-> CMP + Diisoheptadecanoylphosphatidylglycerophosphate | cytosol | 2.7.8.5 | CDA62470.1 | -
isoheptadecanoyl-Phosphatidylglycerophosphate phosphohydrolase | Diisoheptadecanoylphosphatidylglycerophosphate + H2O -> Diisoheptadecanoylphosphatidylglycerol + Phosphate + H+ | cytosol | 3.1.3.27 | CDA62672.1 | -
glycerol-3-phosphate acyltransferase (C16:0) | Palmitoyl-ACP + 2 H+ + Glycerol-3-phosphate -> ACP + 1-hexadecanoyl-sn-glycerol 3-phosphate | cytosol | 2.3.1.15 | CDA61664.1 or CDA62380.1 | -
Lysophospholipase L1 (2-acylglycerophosphotidate, n-C16:1) (periplasm) | 1-hexadec-9-enoyl-sn-glycerol 3-phosphate + H2O <-> 2 H+ + Glycerol-3-phosphate + hexadecenoate | cytosol | 3.1.1.5 | CDA61349.1 | -
isotetradecanoyl-CDPdiacylglycerol:sn-glycerol-3-phosphate 3-phosphatidyltransferase | Glycerol-3-phosphate + CDP-1,2-diisotetradecanoylglycerol <-> CMP + Diisotetradecanoylphosphatidylglycerophosphate | cytosol | 2.7.8.5 | CDA62470.1 | -
isotetradecanoyl-Phosphatidylglycerophosphate phosphohydrolase | Diisotetradecanoylphosphatidylglycerophosphate + H2O -> Diisotetradecanoylphosphatidylglycerol + Phosphate + H+ | cytosol | 3.1.3.27 | CDA62672.1 | -
Lysophospholipase L1 (2-acylglycerophosphotidate, n-C14:0) (periplasm) | H2O + 1-tetradecanoyl-sn-glycerol 3-phosphate <-> H+ + Glycerol-3-phosphate + Myristic acid | cytosol | 3.1.1.5 | CDA61349.1 | -
Phosphatidylglycerol synthase (n-C12:0) | Glycerol-3-phosphate + CDP-1,2-didodecanoylglycerol <-> CMP + Phosphatidylglycerophosphate didodecanoyl | cytosol | 2.7.8.5 | CDA62470.1 | -
phosphatidylglycerol phosphate phosphatase (n-C14:0) | Phosphatidylglycerophosphate didodecanoyl + H2O -> Phosphatidylglycerol didodecanoyl + Phosphate + H+ | cytosol | 3.1.3.27 | CDA62672.1 | -
Phosphatidylglycerol synthase (n-C16:1) | Glycerol-3-phosphate + CDP-1,2-dihexadec-9-enoylglycerol <-> CMP + Phosphatidylglycerophosphate dihexadec-9-enoyl | cytosol | 2.7.8.5 | CDA62470.1 | -
phosphatidylglycerol phosphate phosphatase (n-C16:1) | Phosphatidylglycerophosphate dihexadec-9-enoyl + H2O -> Phosphatidylglycerol dihexadec-9-enoyl + Phosphate + H+ | cytosol | 3.1.3.27 | CDA62672.1 | -
Lysophospholipase L2 (2-acylglycerophosphoethanolamine, n-C14:0) | 2-Acyl-sn-glycero-3-phosphoethanolamine tetradecanoyl + H2O <-> Myristic acid + H+ + Glycerophosphoethanolamine | cytosol | 3.1.1.5 | CDA61349.1 | -
Lysophospholipase L2 (2-acylglycerophosphoethanolamine, n-C18:1) | 2-Acyl-sn-glycero-3-phosphoethanolamine octadec-11-enoyl + H2O <-> H+ + Glycerophosphoethanolamine + octadecenoate | cytosol | 3.1.1.5 | CDA61349.1 | -
Lysophospholipase L2 (2-acylglycerophosphoethanolamine, n-C18:0) | 2-Acyl-sn-glycero-3-phosphoethanolamine (n-C18:0) + H2O <-> H+ + Glycerophosphoethanolamine + ocdca | cytosol | 3.1.1.5 | CDA61349.1 | -
Lysophospholipase L1 (2-acylglycerophosphoethanolamine, n-C14:0) (periplasm) | 1-Acyl-sn-glycero-3-phosphoethanolamine tetradecanoyl + H2O <-> H+ + Glycerophosphoethanolamine + Myristic acid | cytosol | 3.1.1.5 | CDA61349.1 | -
Lysophospholipase L1 (2-acylglycerophosphoethanolamine, n-C12:0) (periplasm) | 1-Acyl-sn-glycero-3-phosphoethanolamine dodecanoyl + H2O <-> H+ + Glycerophosphoethanolamine + ddca | cytosol | 3.1.1.5 | CDA61349.1 | -
Lysophospholipase L1 (2-acylglycerophosphoethanolamine, n-C16:0) (periplasm) | 1-Acyl-sn-glycero-3-phosphoethanolamine hexadecanoyl + H2O <-> H+ + Palmitate + Glycerophosphoethanolamine | cytosol | 3.1.1.5 | CDA61349.1 | -
Lysophospholipase L1 (2-acylglycerophosphoglycerol, n-C16:0) (periplasm) | 1-Acyl-sn-glycero-3-phosphoglycerol hexadecanoyl + H2O <-> H+ + Palmitate + Glycerophosphoglycerol | cytosol | 3.1.1.5 | CDA61349.1 | -
Lysophospholipase L2 (2-acylglycerophosphoglycerol, n-C16:0) | 2-Acyl-sn-glycero-3-phosphoglycerol hexadecanoyl + H2O <-> H+ + Palmitate + Glycerophosphoglycerol | cytosol | 3.1.1.5 | CDA61349.1 | -
Glycerophosphodiester phosphodiesterase (Glycerophosphoglycerol) | Glycerophosphoglycerol + H2O -> Glycerol + H+ + Glycerol-3-phosphate | cytosol | 3.1.4.46 | CDA62373.1 | -
Lysophospholipase L1 (2-acylglycerophosphoglycerol, n-C16:1) (periplasm) | 1-Acyl-sn-glycero-3-phosphoglycerol hexadec-9-enoyl + H2O <-> H+ + Glycerophosphoglycerol + hexadecenoate | cytosol | 3.1.1.5 | CDA61349.1 | -
Lysophospholipase L2 (2-acylglycerophosphoglycerol, n-C12:0) | 2-Acyl-sn-glycero-3-phosphoglycerol dodecanoyl + H2O <-> H+ + ddca + Glycerophosphoglycerol | cytosol | 3.1.1.5 | CDA61349.1 | -
Lysophospholipase L1 (2-acylglycerophosphoglycerol, n-C12:0) (periplasm) | 1-Acyl-sn-glycero-3-phosphoglycerol dodecanoyl + H2O <-> H+ + ddca + Glycerophosphoglycerol | cytosol | 3.1.1.5 | CDA61349.1 | -
Lysophospholipase L1 (2-acylglycerophosphoglycerol, n-C18:0) (periplasm) | 1-Acyl-sn-glycero-3-phosphoglycerol octadecanoyl + H2O <-> H+ + ocdca + Glycerophosphoglycerol | cytosol | 3.1.1.5 | CDA61349.1 | -
Lysophospholipase L2 (2-acylglycerophosphoglycerol, n-C18:0) | 2-Acyl-sn-glycero-3-phosphoglycerol octadecanoyl + H2O <-> H+ + ocdca + Glycerophosphoglycerol | cytosol | 3.1.1.5 | CDA61349.1 | -
Lysophospholipase L1 (2-acylglycerophosphoglycerol, n-C14:1) (periplasm) | 1-Acyl-sn-glycero-3-phosphoglycerol tetradec-7-enoyl + H2O <-> H+ + Glycerophosphoglycerol + tetradecenoate | cytosol | 3.1.1.5 | CDA61349.1 | -
Lysophospholipase L2 (2-acylglycerophosphoglycerol, n-C14:0) | 2-Acyl-sn-glycero-3-phosphoglycerol tetradecanoyl + H2O <-> H+ + Glycerophosphoglycerol + Myristic acid | cytosol | 3.1.1.5 | CDA61349.1 | -
Lysophospholipase L2 (2-acylglycerophosphoglycerol, n-C18:1) | 2-Acyl-sn-glycero-3-phosphoglycerol octadec-11-enoyl + H2O <-> H+ + Glycerophosphoglycerol + octadecenoate | cytosol | 3.1.1.5 | CDA61349.1 | -
Lysophospholipase L1 (2-acylglycerophosphoglycerol, n-C14:0) (periplasm) | 1-Acyl-sn-glycero-3-phosphoglycerol tetradecanoyl + H2O <-> H+ + Glycerophosphoglycerol + Myristic acid | cytosol | 3.1.1.5 | CDA61349.1 | -